Lactobacillus plantarum strain ATCC 8014 (Tjmoutinho/Lactobacillus): Geraniol degradation
Organism: Lactiplantibacillus plantarum
4 reactions and 2 genes.
The model file names no subsystems; reactions are grouped by the subsystem or pathway that their identifiers have in BiGG, VMH, KEGG or MetaCyc, so a group may be only a fragment of its pathway.

1. rxn07875, EC 1.2.1.-, 1.2.1.86
   H2O + NAD + Geranial ⇌ NADH + 2 H+ + Geranic acid  (cytosol)
   Genes: 1590_._602_._peg_._1381

2. 3-hydroxy-3-(4-methylpent-3-en-1-yl)glutaryl-CoA acetate-lyase (7-methyl-3-oxooct-6-enoyl-CoA-forming), EC 4.1.3.26, 4.1.3.4
   3-Hydroxy-3-(4-methylpent-3-en-1-yl)glutaryl-CoA ⇌ Acetate + 7-Methyl-3-oxo-6-octenoyl-CoA  (cytosol)
   Genes: 1590_._602_._peg_._275

3. rxn07876, EC 1.2.1.-
   H2O + NAD + (R)-(+)-Citronellal ⇌ NADH + 2 H+ + Citronellate  (cytosol)
   Genes: 1590_._602_._peg_._1381

4. rxn07885, EC 1.2.1.-
   H2O + NAD + (S)-(-)-Citronellal ⇌ NADH + 2 H+ + Citronellate  (cytosol)
   Genes: 1590_._602_._peg_._1381